Metabolic pathways - Achromobacter spanius (part 9 of 9)
KEGG pathway asw01100
Organism: Achromobacter spanius (Prokaryotes > Bacteria > Betaproteobacteria > Achromobacter)
The steps and any description are KEGG's general ones. This genome's genes are matched to them by orthology.

Further reactions:
* Nitrile <=> Ammonia. Nitrile + 2 H2O <=> Carboxylate + Ammonia (R00540, EC 3.5.5.1). Catalysed by nitrilase: CVS48_00135.
* L-Asparagine <=> L-Aspartate. ATP + L-Aspartate + L-Glutamine + H2O <=> AMP + Diphosphate + L-Asparagine + L-Glutamate (R00578, EC 6.3.5.4). Catalysed by asparagine synthase (glutamine-hydrolysing): asnB (CVS48_10700).
* ITP <=> IMP. ITP + H2O <=> IMP + Diphosphate (R00720, EC 3.6.1.66). Catalysed by XTP/dITP diphosphohydrolase: rdgB.
* ITP <=> IDP. ATP + IDP <=> ADP + ITP (R00722, EC 2.7.4.6). Catalysed by nucleoside-diphosphate kinase: CVS48_14680.
* Ethanol <=> Acetaldehyde. Ethanol + NADP+ <=> Acetaldehyde + NADPH + H+ (R00746, EC 1.1.1.2). Catalysed by alcohol dehydrogenase (NADP+): CVS48_23210.
* Ethanol <=> Acetaldehyde. Ethanol + NAD+ <=> Acetaldehyde + NADH + H+ (R00754, EC 1.1.1.1). Catalysed by S-(hydroxymethyl)glutathione dehydrogenase / alcohol dehydrogenase: CVS48_04490; alcohol dehydrogenase, propanol-preferring: CVS48_13645, CVS48_19210; alcohol / (R,R)-butanediol / aldehyde dehydrogenase: CVS48_25580.
* ADP-ribose <=> D-Ribose 5-phosphate. ADP-ribose + H2O <=> AMP + D-Ribose 5-phosphate (R01054, EC 3.6.1.13, 3.6.1.-). Catalysed by ADP-ribose diphosphatase: CVS48_22750.
* O-Acetyl-L-homoserine <=> L-Homocysteine. O-Acetyl-L-homoserine + Hydrogen sulfide <=> L-Homocysteine + Acetate (R01287, EC 2.5.1.49). Catalysed by O-acetylhomoserine (thiol)-lyase: CVS48_17720, CVS48_26430.
* Acyl-[acyl-carrier protein] <=> trans-2,3-Dehydroacyl-[acyl-carrier protein]. Acyl-[acyl-carrier protein] + NADP+ <=> trans-2,3-Dehydroacyl-[acyl-carrier protein] + NADPH + H+ (R01404, EC 1.3.1.10). Catalysed by enoyl-[acyl-carrier protein] reductase I: CVS48_02860, CVS48_13155.
* 5-Methylcytosine <=> Thymine. 5-Methylcytosine + H2O <=> Thymine + Ammonia (R01411, EC 3.5.4.1). Catalysed by cytosine/creatinine deaminase: CVS48_05830.
* D-Xylonate <=> 2-Dehydro-3-deoxy-D-xylonate. D-Xylonate <=> 2-Dehydro-3-deoxy-D-xylonate + H2O (R02429, EC 4.2.1.82). Catalysed by xylonate dehydratase: CVS48_15035.
* Cob(I)alamin <=> Cobamide coenzyme. ATP + Cob(I)alamin <=> Triphosphate + Cobamide coenzyme (R01492, EC 2.5.1.17). Catalysed by cob(I)alamin adenosyltransferase: CVS48_07230.
* Deoxycytidine <=> dCMP. dCMP + H2O <=> Deoxycytidine + Orthophosphate (R01664, EC 3.1.3.5). Catalysed by 5'-nucleotidase: CVS48_09335; 5'/3'-nucleotidase: CVS48_19820.
* Pyridoxal <=> Pyridoxamine. Pyridoxamine + H2O + Oxygen <=> Pyridoxal + Ammonia + Hydrogen peroxide (R01710, EC 1.4.3.5). Catalysed by pyridoxamine 5'-phosphate oxidase: pdxH.
* Pyridoxal <=> Pyridoxine. Pyridoxine + Oxygen <=> Pyridoxal + Hydrogen peroxide (R01711, EC 1.4.3.5). Catalysed by pyridoxamine 5'-phosphate oxidase: pdxH.
* (R)-S-Lactoylglutathione <=> (R)-Lactate. (R)-S-Lactoylglutathione + H2O <=> Glutathione + (R)-Lactate (R01736, EC 3.1.2.6). Catalysed by hydroxyacylglutathione hydrolase: gloB (CVS48_02850).
* 2-Keto-D-gluconic acid <=> D-Gluconic acid. D-Gluconic acid + FAD <=> 2-Keto-D-gluconic acid + FADH2 (R01741, EC 1.1.99.3). Catalysed by gluconate 2-dehydrogenase alpha chain: CVS48_18970, CVS48_20735; gluconate 2-dehydrogenase gamma chain: CVS48_18965, CVS48_20740; gluconate 2-dehydrogenase (acceptor) , cytochrome c subunit: CVS48_20730.
* O-Acetyl-L-homoserine <=> L-Homoserine. Acetyl-CoA + L-Homoserine <=> CoA + O-Acetyl-L-homoserine (R01776, EC 2.3.1.31). Catalysed by homoserine O-acetyltransferase/O-succinyltransferase: CVS48_03840.
* O-Acetyl-L-homoserine <=> L-Homocysteine. O-Acetyl-L-homoserine + Thiosulfate + Thioredoxin + H+ <=> L-Homocysteine + Sulfite + Thioredoxin disulfide + Acetate (R02026). Catalysed by O-acetylhomoserine (thiol)-lyase: CVS48_17720, CVS48_26430.
* Imidazole-4-acetaldehyde <=> Imidazole-4-acetate. Imidazole-4-acetaldehyde + NAD+ + H2O <=> Imidazole-4-acetate + NADH + H+ (R04065, EC 1.2.1.3). Catalysed by aldehyde dehydrogenase (NAD+): CVS48_10235, CVS48_16015, CVS48_25060.
* (S)-Lactaldehyde <=> Methylglyoxal. (S)-Lactaldehyde + NAD+ <=> Methylglyoxal + NADH + H+ (R10715, EC 1.1.1.6). Catalysed by glycerol dehydrogenase: CVS48_14160.
* Nicotinamide-beta-riboside <=> Nicotinamide D-ribonucleotide. Nicotinamide D-ribonucleotide + H2O <=> Nicotinamide-beta-riboside + Orthophosphate (R02323, EC 3.1.3.5). Catalysed by 5'-nucleotidase: CVS48_09335; 5'/3'-nucleotidase: CVS48_19820.
* Nicotinamide D-ribonucleotide <=> NAD+. NAD+ + H2O <=> AMP + Nicotinamide D-ribonucleotide (R00103, EC 3.6.1.22). Catalysed by NAD+ diphosphatase: CVS48_19615.
* Nicotinamide D-ribonucleotide <=> NAD+. ATP + Nicotinamide D-ribonucleotide <=> Diphosphate + NAD+ (R00137, EC 2.7.7.18). Catalysed by nicotinate-nucleotide adenylyltransferase: nadD.
* Nicotinamide D-ribonucleotide <=> Nicotinamide. Nicotinamide D-ribonucleotide + Diphosphate <=> Nicotinamide + 5-Phospho-alpha-D-ribose 1-diphosphate (R01271, EC 2.4.2.12). Catalysed by nicotinamide phosphoribosyltransferase: CVS48_12085.
* Nicotinamide D-ribonucleotide <=> Nicotinate D-ribonucleotide. Nicotinamide D-ribonucleotide + H2O <=> Nicotinate D-ribonucleotide + Ammonia (R02322, EC 3.5.1.42). Catalysed by nicotinamide-nucleotide amidase: CVS48_11050, CVS48_25820.
* 2,4-Diketo-3-deoxy-L-fuconate <=> (S)-Lactate. 2,4-Diketo-3-deoxy-L-fuconate + H2O <=> (S)-Lactate + Pyruvate (R10691, EC 3.7.1.26). Catalysed by 2,4-didehydro-3-deoxy-L-rhamnonate hydrolase: CVS48_11095.
* Deoxyuridine <=> dUMP. dUMP + H2O <=> Deoxyuridine + Orthophosphate (R02102, EC 3.1.3.5). Catalysed by 5'-nucleotidase: CVS48_09335; 5'/3'-nucleotidase: CVS48_19820.
* (R)-Lactaldehyde <=> Methylglyoxal. (R)-Lactaldehyde + NAD+ <=> Methylglyoxal + NADH + H+ (R02527, EC 1.1.1.79). Catalysed by glyoxylate/hydroxypyruvate reductase: CVS48_02640, CVS48_05910, CVS48_10010.
* (R)-S-Lactoylglutathione <=> Methylglyoxal. (R)-S-Lactoylglutathione <=> Glutathione + Methylglyoxal (R02530, EC 4.4.1.5). Catalysed by lactoylglutathione lyase: gloA (CVS48_01975).
* beta-D-Fructose 6-phosphate <=> alpha-D-Glucose 6-phosphate. alpha-D-Glucose 6-phosphate <=> beta-D-Fructose 6-phosphate (R02740, EC 5.3.1.9). Catalysed by glucose-6-phosphate isomerase: CVS48_10720, CVS48_23730.
* 3-Oxoacyl-[acyl-carrier protein] <=> (3R)-3-Hydroxyacyl-[acyl-carrier protein]. (3R)-3-Hydroxyacyl-[acyl-carrier protein] + NADP+ <=> 3-Oxoacyl-[acyl-carrier protein] + NADPH + H+ (R02767, EC 1.1.1.100). Catalysed by 3-oxoacyl-[acyl-carrier protein] reductase: CVS48_02240, CVS48_02395, CVS48_09030, CVS48_09215, CVS48_09320, fabG, CVS48_11200, CVS48_13635, CVS48_13950, CVS48_14115, CVS48_15410, CVS48_15830, CVS48_15980, CVS48_20845, CVS48_22615, CVS48_25885.
* (3R)-3-Hydroxyacyl-[acyl-carrier protein] <=> trans-2,3-Dehydroacyl-[acyl-carrier protein]. (3R)-3-Hydroxyacyl-[acyl-carrier protein] <=> trans-2,3-Dehydroacyl-[acyl-carrier protein] + H2O (R10208, EC 4.2.1.59). Catalysed by 3-hydroxyacyl-[acyl-carrier-protein] dehydratase: fabZ.
* UDP-N-acetylmuramoyl-L-alanine <=> UDP-N-acetylmuramoyl-L-alanyl-D-glutamate. ATP + UDP-N-acetylmuramoyl-L-alanine + D-Glutamate <=> ADP + Orthophosphate + UDP-N-acetylmuramoyl-L-alanyl-D-glutamate (R02783, EC 6.3.2.9). Catalysed by UDP-N-acetylmuramoylalanine--D-glutamate ligase: CVS48_02480.
* UDPMurNAc(oyl-L-Ala-D-gamma-Glu-L-Lys-D-Ala-D-Ala) <=> MurAc(oyl-L-Ala-D-gamma-Glu-L-Lys-D-Ala-D-Ala)-diphospho-undecaprenol. UDPMurNAc(oyl-L-Ala-D-gamma-Glu-L-Lys-D-Ala-D-Ala) + di-trans,poly-cis-Undecaprenyl phosphate <=> UMP + MurAc(oyl-L-Ala-D-gamma-Glu-L-Lys-D-Ala-D-Ala)-diphospho-undecaprenol (R05629, EC 2.7.8.13). Catalysed by phospho-N-acetylmuramoyl-pentapeptide-transferase: CVS48_02485.
* MurAc(oyl-L-Ala-D-gamma-Glu-L-Lys-D-Ala-D-Ala)-diphospho-undecaprenol <=> Undecaprenyl-diphospho-N-acetylmuramoyl-(N-acetylglucosamine)-L-alanyl-gamma-D-glutamyl-L-lysyl-D-alanyl-D-alanine. MurAc(oyl-L-Ala-D-gamma-Glu-L-Lys-D-Ala-D-Ala)-diphospho-undecaprenol + UDP-N-acetyl-alpha-D-glucosamine <=> Undecaprenyl-diphospho-N-acetylmuramoyl-(N-acetylglucosamine)-L-alanyl-gamma-D-glutamyl-L-lysyl-D-alanyl-D-alanine + UDP (R05662, EC 2.4.1.227). Catalysed by UDP-N-acetylglucosamine--N-acetylmuramyl-(pentapeptide) pyrophosphoryl-undecaprenol N-acetylglucosamine transferase: murG.
* XTP <=> Xanthosine 5'-phosphate. XTP + H2O <=> Xanthosine 5'-phosphate + Diphosphate (R02720, EC 3.6.1.66). Catalysed by XTP/dITP diphosphohydrolase: rdgB.
* Pantetheine <=> Pantetheine 4'-phosphate. ATP + Pantetheine <=> ADP + Pantetheine 4'-phosphate (R02971, EC 2.7.1.33). Catalysed by type III pantothenate kinase: CVS48_07160.
* 3-Mercaptolactate <=> Mercaptopyruvate. 3-Mercaptolactate + NAD+ <=> Mercaptopyruvate + NADH + H+ (R03104, EC 1.1.1.27). Catalysed by L-lactate dehydrogenase: CVS48_07655.
* UDP-N-acetylmuramoyl-L-alanine <=> UDP-N-acetylmuramate. ATP + UDP-N-acetylmuramate + L-Alanine <=> ADP + Orthophosphate + UDP-N-acetylmuramoyl-L-alanine (R03193, EC 6.3.2.8). Catalysed by UDP-N-acetylmuramate--alanine ligase: CVS48_02465.
* 4-Trimethylammoniobutanal <=> 4-Trimethylammoniobutanoate. 4-Trimethylammoniobutanal + NAD+ + H2O <=> 4-Trimethylammoniobutanoate + NADH + H+ (R03283, EC 1.2.1.3). Catalysed by aldehyde dehydrogenase (NAD+): CVS48_10235, CVS48_16015, CVS48_25060.
* 2-Carboxy-2,5-dihydro-5-oxofuran-2-acetate <=> 3-Carboxy-cis,cis-muconate (R03307, EC 5.5.1.2). Catalysed by 3-carboxy-cis,cis-muconate cycloisomerase: CVS48_11815, CVS48_25180.
* 3-Carboxy-cis,cis-muconate <=> 3,4-Dihydroxybenzoate. 3,4-Dihydroxybenzoate + Oxygen <=> 3-Carboxy-cis,cis-muconate (R01631, EC 1.13.11.3). Catalysed by protocatechuate 3,4-dioxygenase, alpha subunit: pcaG (CVS48_25175), pcaG (CVS48_25835); protocatechuate 3,4-dioxygenase, beta subunit: pcaH (CVS48_25170), pcaH (CVS48_25840).
* 2-Carboxy-2,5-dihydro-5-oxofuran-2-acetate <=> 2-Oxo-2,3-dihydrofuran-5-acetate. 2-Carboxy-2,5-dihydro-5-oxofuran-2-acetate <=> 2-Oxo-2,3-dihydrofuran-5-acetate + CO2 (R03470, EC 4.1.1.44). Catalysed by 4-carboxymuconolactone decarboxylase: CVS48_04665, CVS48_05605, CVS48_08765, CVS48_25055.
* 3'-AMP <=> Adenosine. 3'-AMP + H2O <=> Adenosine + Orthophosphate (R01562, EC 3.1.3.6). Catalysed by 5'/3'-nucleotidase: CVS48_19820.
* 3'-UMP <=> Uridine. 3'-UMP + H2O <=> Uridine + Orthophosphate (R01877, EC 3.1.3.6). Catalysed by 5'/3'-nucleotidase: CVS48_19820.
* Cyanate <=> Carbamate. Cyanate + H+ + HCO3- <=> CO2 + Carbamate (R03546, EC 4.2.1.104). Catalysed by cyanate lyase: cynS (CVS48_25415).
* Carbamate <=> Carbamoyl phosphate. ATP + Carbamate <=> ADP + Carbamoyl phosphate (R01395, EC 6.3.5.5). Catalysed by carbamoyl-phosphate synthase large subunit: carB; carbamoyl-phosphate synthase small subunit: CVS48_13790.
* Hydrogen selenide <=> Selenophosphoric acid. ATP + Hydrogen selenide + H2O <=> AMP + Selenophosphoric acid + Orthophosphate (R03595, EC 2.7.9.3). Catalysed by selenide, water dikinase: CVS48_04285.
* Selenophosphoric acid <=> L-Selenocysteinyl-tRNA(Sec). L-Seryl-tRNA(Sec) + Selenophosphoric acid <=> L-Selenocysteinyl-tRNA(Sec) + Orthophosphate (R08219, EC 2.9.1.1). Catalysed by L-seryl-tRNA(Ser) seleniumtransferase: CVS48_04305.
* Glutaminyl-tRNA <=> L-Glutamine. ATP + L-Glutamine + tRNA(Gln) <=> AMP + Diphosphate + Glutaminyl-tRNA (R03652, EC 6.1.1.18). Catalysed by glutaminyl-tRNA synthetase: CVS48_01475.
* Glutaminyl-tRNA <=> L-Glutamyl-tRNA(Gln). Glutaminyl-tRNA + L-Glutamate + Orthophosphate + ADP <=> L-Glutamyl-tRNA(Gln) + L-Glutamine + ATP + H2O (R03905, EC 6.3.5.7). Catalysed by aspartyl-tRNA(Asn)/glutamyl-tRNA(Gln) amidotransferase subunit A: CVS48_07320, CVS48_07620, CVS48_10605, CVS48_19645; aspartyl-tRNA(Asn)/glutamyl-tRNA(Gln) amidotransferase subunit B: gatB (CVS48_07615); aspartyl-tRNA(Asn)/glutamyl-tRNA(Gln) amidotransferase subunit C: CVS48_07625.
* 3'-CMP <=> Cytidine. 3'-CMP + H2O <=> Cytidine + Orthophosphate (R02370, EC 3.1.3.6). Catalysed by 5'/3'-nucleotidase: CVS48_19820.
* Chloranil <=> Tetrachlorohydroquinone. Tetrachlorohydroquinone + NAD+ <=> Chloranil + NADH + H+ (R11585, EC 1.1.1.404). Catalysed by tetrachlorobenzoquinone reductase: CVS48_25005.
* 2-Hydroxyglutarate <=> 2-Hydroxyglutaryl-CoA. Acetyl-CoA + 2-Hydroxyglutarate <=> Acetate + 2-Hydroxyglutaryl-CoA (R04000, EC 2.8.3.12). Catalysed by glutaconate CoA-transferase, subunit A: CVS48_23960; glutaconate CoA-transferase, subunit B: CVS48_23955.
* 3-Hydroxyisovaleryl-CoA <=> 3-Methylcrotonyl-CoA. 3-Hydroxyisovaleryl-CoA <=> 3-Methylcrotonyl-CoA + H2O (R04137, EC 4.2.1.17). Catalysed by enoyl-CoA hydratase: CVS48_04135; 3-hydroxyacyl-CoA dehydrogenase / enoyl-CoA hydratase / 3-hydroxybutyryl-CoA epimerase: CVS48_23850.
* (2S,3S)-3-Hydroxy-2-methylbutanoyl-CoA <=> 2-Methylacetoacetyl-CoA. (2S,3S)-3-Hydroxy-2-methylbutanoyl-CoA + NAD+ <=> 2-Methylacetoacetyl-CoA + NADH + H+ (R04203, EC 1.1.1.35). Catalysed by 3-hydroxyacyl-CoA dehydrogenase / enoyl-CoA hydratase / 3-hydroxybutyryl-CoA epimerase: CVS48_23850.
* (2S,3S)-3-Hydroxy-2-methylbutanoyl-CoA <=> 2-Methylbut-2-enoyl-CoA. (2S,3S)-3-Hydroxy-2-methylbutanoyl-CoA <=> 2-Methylbut-2-enoyl-CoA + H2O (R04204, EC 4.2.1.17). Catalysed by enoyl-CoA hydratase: CVS48_04135; 3-hydroxyacyl-CoA dehydrogenase / enoyl-CoA hydratase / 3-hydroxybutyryl-CoA epimerase: CVS48_23850.
* 2-Methylbut-2-enoyl-CoA <=> (S)-2-Methylbutanoyl-CoA. (S)-2-Methylbutanoyl-CoA + Acceptor <=> 2-Methylbut-2-enoyl-CoA + Reduced acceptor (R03172, EC 1.3.8.1, 1.3.8.7). Catalysed by butyryl-CoA dehydrogenase: CVS48_19990; acyl-CoA dehydrogenase: CVS48_01205, CVS48_09765, CVS48_11225, CVS48_17050, CVS48_19505, CVS48_23445.
* 2-Pyrone-4,6-dicarboxylate <=> (1E)-4-Oxobut-1-ene-1,2,4-tricarboxylate. 2-Pyrone-4,6-dicarboxylate + H2O <=> (1E)-4-Oxobut-1-ene-1,2,4-tricarboxylate (R04277, EC 3.1.1.57). Catalysed by 2-pyrone-4,6-dicarboxylate lactonase: CVS48_21110, CVS48_26370.
* O-1-Alk-1-enyl-2-acyl-sn-glycero-3-phosphoethanolamine <=> 1-Alkenyl-2-acylglycerol. O-1-Alk-1-enyl-2-acyl-sn-glycero-3-phosphoethanolamine + H2O <=> 1-Alkenyl-2-acylglycerol + Ethanolamine phosphate (R07381, EC 3.1.4.3). Catalysed by phospholipase C: CVS48_10985, CVS48_16230, CVS48_26195.
* 4-Carboxy-4-hydroxy-2-oxoadipate <=> (1E)-4-Oxobut-1-ene-1,2,4-tricarboxylate. 4-Carboxy-4-hydroxy-2-oxoadipate <=> (1E)-4-Oxobut-1-ene-1,2,4-tricarboxylate + H2O (R04478, EC 4.2.1.83). Catalysed by 4-oxalomesaconate hydratase: CVS48_21720.
* 3-(3-Hydroxyphenyl)propanoic acid <=> 3-(2,3-Dihydroxyphenyl)propanoate. 3-(3-Hydroxyphenyl)propanoic acid + Oxygen + NADH + H+ <=> 3-(2,3-Dihydroxyphenyl)propanoate + H2O + NAD+ (R06786, EC 1.14.13.127). Catalysed by 3-(3-hydroxy-phenyl)propionate hydroxylase: CVS48_02035, CVS48_10815.
* Phenylpropanoate <=> cis-3-(Carboxy-ethyl)-3,5-cyclo-hexadiene-1,2-diol. Phenylpropanoate + Oxygen + NADH + H+ <=> cis-3-(Carboxy-ethyl)-3,5-cyclo-hexadiene-1,2-diol + NAD+ (R06782, EC 1.14.12.19). Catalysed by 3-phenylpropionate/trans-cinnamate dioxygenase ferredoxin reductase component: CVS48_18675.
* 5-Hydroxyindoleacetaldehyde <=> 5-Hydroxyindoleacetate. 5-Hydroxyindoleacetaldehyde + NAD+ + H2O <=> 5-Hydroxyindoleacetate + H+ + NADH (R04903, EC 1.2.1.3). Catalysed by aldehyde dehydrogenase (NAD+): CVS48_10235, CVS48_16015, CVS48_25060.
* L-Selenocystathionine <=> Selenohomocysteine. L-Selenocystathionine + H2O <=> Selenohomocysteine + Ammonia + Pyruvate (R04941, EC 4.4.1.13). Catalysed by cysteine-S-conjugate beta-lyase: metC.
* Selenohomocysteine <=> L-Selenomethionine. Selenohomocysteine + 5-Methyltetrahydropteroyltri-L-glutamate <=> L-Selenomethionine + Tetrahydropteroyltri-L-glutamate (R09365, EC 2.1.1.13, 2.1.1.14). Catalysed by 5-methyltetrahydrofolate--homocysteine methyltransferase: CVS48_03680; 5-methyltetrahydropteroyltriglutamate--homocysteine methyltransferase: CVS48_20915, CVS48_26830.
* L-Selenomethionine <=> Methaneselenol. L-Selenomethionine + H2O <=> Methaneselenol + Ammonia + 2-Oxobutanoate (R04770, EC 4.4.1.11). Catalysed by methionine-gamma-lyase: CVS48_20660.
* L-Selenomethionine <=> Selenomethionyl-tRNA(Met). ATP + L-Selenomethionine + tRNA(Met) <=> AMP + Diphosphate + Selenomethionyl-tRNA(Met) (R04773, EC 6.1.1.10). Catalysed by methionyl-tRNA synthetase: metG (CVS48_10510).
* Guanosine 3'-phosphate <=> Guanosine. Guanosine 3'-phosphate + H2O <=> Guanosine + Orthophosphate (R02148, EC 3.1.3.6). Catalysed by 5'/3'-nucleotidase: CVS48_19820.
* trans-3-Chloroacrylic acid <=> trans-3-Chloroallyl aldehyde. trans-3-Chloroallyl aldehyde + H2O <=> trans-3-Chloroacrylic acid + 2 H+ (R05237, EC 1.2.1.3). Catalysed by aldehyde dehydrogenase (NAD+): CVS48_10235, CVS48_16015, CVS48_25060.
* trans-3-Chloroallyl aldehyde <=> trans-3-Chloro-2-propene-1-ol. trans-3-Chloro-2-propene-1-ol + NAD+ <=> trans-3-Chloroallyl aldehyde + NADH + H+ (R05233, EC 1.1.1.1). Catalysed by S-(hydroxymethyl)glutathione dehydrogenase / alcohol dehydrogenase: CVS48_04490; alcohol dehydrogenase, propanol-preferring: CVS48_13645, CVS48_19210.
* cis-3-Chloroacrylic acid <=> cis-3-Chloroallyl aldehyde. cis-3-Chloroallyl aldehyde + H2O <=> cis-3-Chloroacrylic acid + 2 H+ (R05238, EC 1.2.1.3). Catalysed by aldehyde dehydrogenase (NAD+): CVS48_10235, CVS48_16015, CVS48_25060.
* cis-3-Chloroallyl aldehyde <=> cis-3-Chloro-2-propene-1-ol. cis-3-Chloro-2-propene-1-ol + NAD+ <=> cis-3-Chloroallyl aldehyde + NADH + H+ (R05234, EC 1.1.1.1). Catalysed by S-(hydroxymethyl)glutathione dehydrogenase / alcohol dehydrogenase: CVS48_04490; alcohol dehydrogenase, propanol-preferring: CVS48_13645, CVS48_19210.
* Chloroacetic acid <=> Chloroacetaldehyde. Chloroacetaldehyde + NAD+ + H2O <=> Chloroacetic acid + NADH + H+ (R05286, EC 1.2.1.3). Catalysed by aldehyde dehydrogenase (NAD+): CVS48_10235, CVS48_16015, CVS48_25060.
* Chloroacetic acid <=> Glycolate. Chloroacetic acid + H2O <=> Glycolate + Hydrochloric acid (R05287, EC 3.8.1.2, 3.8.1.3). Catalysed by 2-haloacid dehalogenase: CVS48_26060; haloacetate dehalogenase: CVS48_07395.
* Adipyl-CoA <=> 5-Carboxy-2-pentenoyl-CoA. Adipyl-CoA + FAD <=> 5-Carboxy-2-pentenoyl-CoA + FADH2 (R06943, EC 1.3.99.-). Catalysed by acyl-CoA dehydrogenase: CVS48_03965, CVS48_09775.
* Fluorene <=> Fluoren-9-ol. Fluorene + Oxygen + NADH + H+ <=> Fluoren-9-ol + NAD+ + H2O (R05422, EC 1.14.12.12, 1.14.12.-). Catalysed by naphthalene 1,2-dioxygenase ferredoxin component: CVS48_01690.
* cis-2-Chloro-4-carboxymethylenebut-2-en-1,4-olide <=> 2-Chloromaleylacetate. cis-2-Chloro-4-carboxymethylenebut-2-en-1,4-olide + H2O <=> 2-Chloromaleylacetate (R05511, EC 3.1.1.45). Catalysed by carboxymethylenebutenolidase: CVS48_12880, CVS48_27110.
* 1-Carboxybiuret <=> Urea-1,3-dicarboxylate. 1-Carboxybiuret + H2O <=> Urea-1,3-dicarboxylate + Ammonia (R12333, EC 3.5.1.131). Catalysed by 1-carboxybiuret hydrolase: CVS48_24170.
* D-Galactarate <=> 5-Dehydro-4-deoxy-D-glucarate. D-Galactarate <=> 5-Dehydro-4-deoxy-D-glucarate + H2O (R05608, EC 4.2.1.42). Catalysed by galactarate dehydratase: garD (CVS48_18135).
* L-Allothreonine <=> Glycine. L-Allothreonine <=> Glycine + Acetaldehyde (R06171, EC 4.1.2.48). Catalysed by threonine aldolase: CVS48_04055, CVS48_05975, CVS48_28140.
* (R,R)-Tartaric acid <=> 2-Hydroxy-3-oxosuccinate. (R,R)-Tartaric acid + NAD+ <=> 2-Hydroxy-3-oxosuccinate + NADH + H+ (R06180, EC 1.1.1.93). Catalysed by tartrate dehydrogenase/decarboxylase / D-malate dehydrogenase: CVS48_12605, CVS48_14360.
* Anthracene <=> Anthracene-cis-1,2-dihydrodiol. Anthracene + Oxygen + NADH + H+ <=> Anthracene-cis-1,2-dihydrodiol + NAD+ (R07704, EC 1.14.12.12). Catalysed by naphthalene 1,2-dioxygenase ferredoxin component: CVS48_01690.
* (R)-Lipoate <=> Lipoyl-AMP. ATP + (R)-Lipoate <=> Diphosphate + Lipoyl-AMP (R07770, EC 6.3.1.20). Catalysed by lipoate---protein ligase: CVS48_17355.
* 3-Fluoro-cis,cis-muconate <=> 4-Fluoromuconolactone (R08116, EC 5.5.1.1). Catalysed by muconate cycloisomerase: CVS48_17775.
* 4-Fluoromuconolactone <=> 2-Maleylacetate. 4-Fluoromuconolactone + H2O <=> 2-Maleylacetate + Hydrofluoric acid (R08121, EC 3.1.1.45). Catalysed by carboxymethylenebutenolidase: CVS48_12880, CVS48_27110.
* Ethanol <=> Acetaldehyde. Ethanol + Ubiquinone <=> Acetaldehyde + Ubiquinol (R09479, EC 1.1.5.5). Catalysed by alcohol dehydrogenase (quinone), cytochrome c subunit: CVS48_20730.
* 1D-chiro-Inositol <=> 1-Keto-D-chiro-inositol. 1D-chiro-Inositol + NAD+ <=> 1-Keto-D-chiro-inositol + NADH + H+ (R09951, EC 1.1.1.369). Catalysed by myo-inositol 2-dehydrogenase / D-chiro-inositol 1-dehydrogenase: iolG, CVS48_05250.
* Biotin sulfoxide <=> Biotin. Biotin sulfoxide + NADPH + H+ <=> Biotin + NADP+ + H2O (R10127, EC 1.-.-.-). Catalysed by biotin/methionine sulfoxide reductase: CVS48_11620.
* 2-Dehydro-3-deoxy-L-fuconate <=> 2,4-Diketo-3-deoxy-L-fuconate. 2-Dehydro-3-deoxy-L-fuconate + NAD+ <=> 2,4-Diketo-3-deoxy-L-fuconate + NADH + H+ (R10690, EC 1.1.1.434). Catalysed by 2-dehydro-3-deoxy-L-fuconate 4-dehydrogenase: CVS48_11090.
* Propane-1,2-diol <=> Hydroxyacetone. Propane-1,2-diol + NAD+ <=> Hydroxyacetone + NADH + H+ (R10717, EC 1.1.1.6). Catalysed by glycerol dehydrogenase: CVS48_14160.
* (S)-2-Aminobutanoate <=> 2-Oxobutanoate. (S)-2-Aminobutanoate + 2-Oxoglutarate <=> 2-Oxobutanoate + L-Glutamate (R10991, EC 2.6.1.42). Catalysed by branched-chain amino acid aminotransferase: CVS48_28495.
* (S)-2-Aminobutanoate <=> gamma-L-Glutamyl-L-2-aminobutyrate. ATP + L-Glutamate + (S)-2-Aminobutanoate <=> ADP + Orthophosphate + gamma-L-Glutamyl-L-2-aminobutyrate (R10993, EC 6.3.2.2). Catalysed by glutamate---cysteine ligase: CVS48_03870.
* gamma-L-Glutamyl-L-2-aminobutyrate <=> Ophthalmate. ATP + gamma-L-Glutamyl-L-2-aminobutyrate + Glycine <=> ADP + Orthophosphate + Ophthalmate (R10994, EC 6.3.2.3). Catalysed by glutathione synthase: CVS48_15130.
* (R)-Lipoate <=> Enzyme N6-(lipoyl)lysine. ATP + (R)-Lipoate + [Lipoyl-carrier protein]-L-lysine <=> Protein N6-(lipoyl)lysine + AMP + Diphosphate (R11143, EC 6.3.1.20). Catalysed by lipoate---protein ligase: CVS48_17355.
* H. pylori KDO2-lipid IVA <=> Stearoyl-KDO2-lipid IVA. Octadecanoyl-[acyl-carrier protein] + H. pylori KDO2-lipid IVA <=> Stearoyl-KDO2-lipid IVA + Acyl-carrier protein (R12193, EC 2.3.1.-). Catalysed by Kdo2-lipid IVA lauroyltransferase/acyltransferase: CVS48_07305, CVS48_07310.
* Acyl-[acyl-carrier protein] <=> Acyl phosphate. Acyl-[acyl-carrier protein] + Orthophosphate <=> Acyl phosphate + Acyl-carrier protein (R12240, EC 2.3.1.274). Catalysed by phosphate acyltransferase: CVS48_28330.
* (R)-Lipoate <=> Lipoylprotein. ATP + (R)-Lipoate + Glycine cleavage system H <=> Lipoylprotein + AMP + Diphosphate (R12433, EC 6.3.1.20). Catalysed by lipoate---protein ligase: CVS48_17355.
* Dihydrolipoate <=> Dihydrolipoyl-AMP. ATP + Dihydrolipoate <=> Dihydrolipoyl-AMP + Diphosphate (R12434). Catalysed by lipoate---protein ligase: CVS48_17355.
* 2-Aminoethylphosphonate <=> Phosphonoacetaldehyde. 2-Aminoethylphosphonate + Oxygen + H2O <=> Phosphonoacetaldehyde + Ammonia + Hydrogen peroxide (R13389, EC 1.5.3.27). Catalysed by 2-(methylaminoethyl)phosphonate oxidase: CVS48_27050.
* Acyl-[acyl-carrier protein] + Malonyl-[acyl-carrier protein] <=> 3-Oxoacyl-[acyl-carrier protein] + CO2 + Acyl-carrier protein (R02768, EC 2.3.1.179, 2.3.1.41). Catalysed by 3-oxoacyl-[acyl-carrier-protein] synthase I: CVS48_15420; 3-oxoacyl-[acyl-carrier-protein] synthase II: CVS48_15405, fabF.

Other genes on the map:
* ccoN (CVS48_23165): cytochrome-c oxidase, cbb3-type subunit I [K00404; EC 7.1.1.9]
* ccoO (CVS48_23160): cytochrome-c oxidase, cbb3-type subunit II [K00405]
* CVS48_23155: CcoQ/FixQ family Cbb3-type cytochrome c oxidase assembly chaperone [K00407]
* petA (CVS48_05180): ubiquinol-cytochrome c reductase iron-sulfur subunit [K00411; EC 7.1.1.8]
* CVS48_05185: cytochrome b [K00412]
* CVS48_05190: cytochrome c1 [K00413]
* CVS48_07800: cytochrome bd-I oxidase subunit CydX [K00424; EC 7.1.1.7]
* CVS48_22225: acyl-CoA desaturase [K00507; EC 1.14.19.1]
* CVS48_04120: F0F1 ATP synthase subunit A [K02108]
* CVS48_04110: F0F1 ATP synthase subunit B [K02109]
* CVS48_04115: F0F1 ATP synthase subunit C [K02110]
* CVS48_04100: F0F1 ATP synthase subunit alpha [K02111; EC 7.1.2.2, 7.2.2.1]
* atpD (CVS48_04090): F0F1 ATP synthase subunit beta [K02112; EC 7.1.2.2, 7.2.2.1]
* CVS48_04105: F0F1 ATP synthase subunit delta [K02113]
* CVS48_04085: F0F1 ATP synthase subunit epsilon [K02114]
* CVS48_04095: F0F1 ATP synthase subunit gamma [K02115]
* ctaD (CVS48_04970): cytochrome c oxidase subunit I [K02274; EC 7.1.1.9]
* coxB (CVS48_04975): cytochrome c oxidase subunit II [K02275; EC 7.1.1.9]
* CVS48_18735: cytochrome c oxidase subunit II [K02275; EC 7.1.1.9]
* CVS48_04960: cytochrome c oxidase subunit 3 [K02276; EC 7.1.1.9]
* cyoC (CVS48_12100): cytochrome o ubiquinol oxidase subunit III [K02299]
* cyoC (CVS48_12445): cytochrome o ubiquinol oxidase subunit III [K02299]
* cyoD (CVS48_12095): cytochrome o ubiquinol oxidase subunit IV [K02300]
* cyoD (CVS48_12440): cytochrome o ubiquinol oxidase subunit IV [K02300]
* waaC (CVS48_07145): lipopolysaccharide heptosyltransferase I [K02841; EC 2.4.99.23]
* CVS48_26125: heptosyltransferase [K02843; EC 2.4.99.24]
* CVS48_02495: cell division protein [K03587; EC 3.4.16.4]
* CVS48_03250: monofunctional biosynthetic peptidoglycan transglycosylase [K03814; EC 2.4.99.28]
* CVS48_11060: FAD-dependent oxidoreductase [K03885; EC 1.6.5.9]
* CVS48_06755: penicillin-binding protein [K05366; EC 2.4.99.28, 3.4.16.4]
* CVS48_15355: penicillin-binding protein [K05366; EC 2.4.99.28, 3.4.16.4]
* pbpC (CVS48_22405): penicillin-binding protein 1C [K05367; EC 2.4.99.28]
* mrdA (CVS48_07645): penicillin-binding protein 2 [K05515; EC 3.4.16.4]
* CVS48_07195: peptidase [K07258; EC 3.4.16.4]
* CVS48_25975: peptidase [K07258; EC 3.4.16.4]
* dacB (CVS48_13020): D-alanyl-D-alanine carboxypeptidase/D-alanyl-D-alanine-endopeptidase [K07259; EC 3.4.16.4, 3.4.21.-]
* CVS48_02580: cytochrome C [K08738]
* CVS48_18730: cytochrome ubiquinol oxidase subunit I [K15408; EC 7.1.1.9]

Modules complete in this genome:
* Valine/isoleucine biosynthesis, pyruvate => valine / 2-oxobutanoate => isoleucine (M00019)
* Serine biosynthesis, glycerate-3P => serine (M00020)
* Shikimate pathway, phosphoenolpyruvate + erythrose-4P => chorismate (M00022)
* Tryptophan biosynthesis, chorismate => tryptophan (M00023)
* Phenylalanine biosynthesis, chorismate => phenylpyruvate => phenylalanine (M00024)
* Tyrosine biosynthesis, chorismate => HPP => tyrosine (M00025)
* Histidine biosynthesis, PRPP => histidine (M00026)
* Ornithine biosynthesis, glutamate => ornithine (M00028)
* De novo purine biosynthesis, PRPP + glutamine => IMP (M00048)
* Adenine ribonucleotide biosynthesis, IMP => ADP,ATP (M00049)
* Guanine ribonucleotide biosynthesis, IMP => GDP,GTP (M00050)
* Pyrimidine ribonucleotide biosynthesis, UMP => UDP/UTP,CDP/CTP (M00052)
* Ectoine biosynthesis, aspartate => ectoine (M00033)
* Deoxyribonucleotide biosynthesis, ADP/GDP/CDP/UDP => dATP/dGTP/dCTP/dUTP (M00053)
* Leucine degradation, leucine => acetoacetate + acetyl-CoA (M00036)
* beta-Oxidation, acyl-CoA synthesis (M00086)
* Polyamine biosynthesis, arginine => agmatine => putrescine => spermidine (M00133)
* CMP-KDO biosynthesis, ribulose-5P => CMP-KDO (M00063)
* ADP-LDmanHep biosynthesis, sedoheptulose-7P => ADP-LDmanHep (M00064)
* Cytochrome bd ubiquinol oxidase (M00153)
* Tyrosine degradation, tyrosine => homogentisate (M00044)
* Histidine degradation, histidine => N-formiminoglutamate => glutamate (M00045)
* NADH:quinone oxidoreductase, prokaryotes (M00144)
* Succinate dehydrogenase, prokaryotes (M00149)
* Citrate cycle, first carbon oxidation, oxaloacetate => 2-oxoglutarate (M00010)
* Citrate cycle, second carbon oxidation, 2-oxoglutarate => oxaloacetate (M00011)
* Glyoxylate cycle (M00012)
* Glycolysis, core module involving three-carbon compounds (M00002)
* Gluconeogenesis, oxaloacetate => fructose-6P (M00003)
* PRPP biosynthesis, ribose-5P => PRPP (M00005)
* Ubiquinone biosynthesis, prokaryotes, chorismate (+ polyprenyl-PP) => ubiquinol (M00117)
* Glutathione biosynthesis, glutamate => glutathione (M00118)
* Pentose phosphate pathway, non-oxidative phase, fructose-6P => ribose-5P (M00007)
* Citrate cycle (TCA cycle, Krebs cycle) (M00009)
* Proline biosynthesis, glutamate => proline (M00015)
* Lysine biosynthesis, succinyl-DAP pathway, aspartate => lysine (M00016)
* Threonine biosynthesis, aspartate => homoserine => threonine (M00018)
* Coenzyme A biosynthesis, pantothenate => CoA (M00120)
* Heme biosynthesis, plants and bacteria, glutamate => heme (M00121)
* Biotin biosynthesis, pimeloyl-ACP/CoA => biotin (M00123)
* Cytochrome bc1 complex respiratory unit (M00151)
* Cytochrome c oxidase, prokaryotes (M00155)
* Betaine biosynthesis, choline => betaine (M00555)
* Glycine cleavage system (M00621)
* Cytochrome o ubiquinol oxidase (M00417)
* Dissimilatory nitrate reduction, nitrate => ammonia (M00530)
* Nicotinate degradation, nicotinate => fumarate (M00622)
* Isoleucine biosynthesis, threonine => 2-oxobutanoate => isoleucine (M00570)
* Pimeloyl-ACP biosynthesis, BioC-BioH pathway, malonyl-ACP => pimeloyl-ACP (M00572)
* F-type ATPase, prokaryotes and chloroplasts (M00157)
* Phosphate acetyltransferase-acetate kinase pathway, acetyl-CoA => acetate (M00579)
* Leucine biosynthesis, 2-oxoisovalerate => 2-oxoisocaproate (M00432)
* Fatty acid biosynthesis, initiation (M00082)
* Fatty acid biosynthesis, elongation (M00083)
* CAM (Crassulacean acid metabolism), dark (M00168)
* Pyruvate oxidation, pyruvate => acetyl-CoA (M00307)
* beta-Oxidation (M00087)
* Phosphatidylethanolamine (PE) biosynthesis, PA => PS => PE (M00093)
* Arginine biosynthesis, ornithine => arginine (M00844)
* Siroheme biosynthesis, glutamyl-tRNA => siroheme (M00846)
* dTDP-L-Rha biosynthesis, Glc-1P => dTDP-L-Rha (M00793)
* Lipoic acid biosynthesis, plants and bacteria, octanoyl-ACP => dihydrolipoyl-E2/H (M00881)
* Molybdenum cofactor biosynthesis, GTP => molybdenum cofactor (M00880)
* Betaine degradation, bacteria, betaine => pyruvate (M00975)
* Proline degradation, proline => glutamate (M00970)
* UDP-GlcNAc biosynthesis, prokaryotes, Fru-6P => UDP-GlcNAc (M00909)
* Adenine ribonucleotide degradation, AMP => Urate (M00958)
* Thiamine salvage pathway, HMP/HET => TMP (M00899)
* UDP-MurNAc biosynthesis, Fru-6P => UDP-MurNAc (M00995)
* GDP-L-Fuc biosynthesis, GDP-Man => GDP-L-Fuc (M01016)
* UDP-GalNAcA biosynthesis, UDP-GlcNAc => UDP-GalNAcA (M01036)
* PreQ1 biosynthesis, GTP => 7-Aminomethyl-7-deazaguanine (M00988)
* UDP-MurNAc biosynthesis, anhMurNAc => UDP-MurNAc (M00996)
* Methylcitrate cycle (M00982)
* GDP-Man biosynthesis, Fru-6P => GDP-Man (M01000)

Related pathways:
* Glycolysis / Gluconeogenesis; Citrate cycle (TCA cycle); Pentose phosphate pathway; Pentose and glucuronate interconversions; Fructose and mannose metabolism; Galactose metabolism; Ascorbate and aldarate metabolism; Fatty acid biosynthesis; Fatty acid degradation; Ubiquinone and other terpenoid-quinone biosynthesis; Oxidative phosphorylation; Arginine biosynthesis; Purine metabolism; Pyrimidine metabolism; Alanine, aspartate and glutamate metabolism; Glycine, serine and threonine metabolism; Monobactam biosynthesis; Cysteine and methionine metabolism; Valine, leucine and isoleucine degradation; Valine, leucine and isoleucine biosynthesis; Lysine biosynthesis; Lysine degradation; Penicillin and cephalosporin biosynthesis; Arginine and proline metabolism; Carbapenem biosynthesis; Histidine metabolism; Tyrosine metabolism; Phenylalanine metabolism; Chlorocyclohexane and chlorobenzene degradation; Benzoate degradation; Fluorobenzoate degradation; Tryptophan metabolism; Phenylalanine, tyrosine and tryptophan biosynthesis; Novobiocin biosynthesis; Phenazine biosynthesis; beta-Alanine metabolism; Taurine and hypotaurine metabolism; Phosphonate and phosphinate metabolism; Selenocompound metabolism; Cyanoamino acid metabolism; D-Amino acid metabolism; Glutathione metabolism; Starch and sucrose metabolism; Amino sugar and nucleotide sugar metabolism; Streptomycin biosynthesis; Polyketide sugar unit biosynthesis; Acarbose and validamycin biosynthesis; Lipopolysaccharide biosynthesis; O-Antigen nucleotide sugar biosynthesis; Exopolysaccharide biosynthesis; Peptidoglycan biosynthesis; Teichoic acid biosynthesis; Glycerolipid metabolism; Inositol phosphate metabolism; Glycerophospholipid metabolism; Ether lipid metabolism; alpha-Linolenic acid metabolism; Pyruvate metabolism; Xylene degradation; Toluene degradation; Polycyclic aromatic hydrocarbon degradation; Chloroalkane and chloroalkene degradation; Naphthalene degradation; Aminobenzoate degradation; Glyoxylate and dicarboxylate metabolism; Nitrotoluene degradation; Propanoate metabolism; Ethylbenzene degradation; Styrene degradation; Butanoate metabolism; C5-Branched dibasic acid metabolism; One carbon pool by folate; Methane metabolism; Thiamine metabolism; Riboflavin metabolism; Vitamin B6 metabolism; Nicotinate and nicotinamide metabolism; Pantothenate and CoA biosynthesis; Biotin metabolism; Lipoic acid metabolism; Folate biosynthesis; Atrazine degradation; Porphyrin metabolism; Terpenoid backbone biosynthesis; Carotenoid biosynthesis; Pinene, camphor and geraniol degradation; Nitrogen metabolism; Sulfur metabolism; Caprolactam degradation; Biosynthesis of various plant secondary metabolites; Biosynthesis of unsaturated fatty acids
